2015_04_09_model (marichards/methanococcus): genome-scale metabolic model of an organism or community that the file does not name
File 2015_04_09_model.mat in the GitHub repository marichards/methanococcus.
M_maripaludis_probanno.xml

The model has 762 reactions, 767 metabolites and 474 genes. Metabolites by compartment: cytosol 724, extracellular space 43.
The model file names no subsystems; reactions are grouped by the subsystem or pathway that their identifiers have in BiGG, VMH, KEGG or MetaCyc, so a group may be only a fragment of its pathway.

Subsystems (reactions, genes):
- Reactions with no subsystem: 232, 127
- Exchange and demand reactions: 48, 0
- Transport: 46, 65
- Porphyrin and chlorophyll metabolism: 37, 29
- Purine metabolism: 32, 25
- Pyrimidine metabolism: 28, 22
- Methane metabolism: 20, 32
- Phenylalanine, tyrosine and tryptophan biosynthesis: 19, 17
- Glycine, serine and threonine metabolism: 18, 14
- Lipopolysaccharide biosynthesis: 18, 4
- Cysteine and methionine metabolism: 17, 14
- Glycolysis / Gluconeogenesis: 16, 16
- Valine, leucine and isoleucine biosynthesis: 15, 10
- Ubiquinone and other terpenoid-quinone biosynthesis: 13, 7
- Arginine and proline metabolism: 12, 8
- Pantothenate and CoA biosynthesis: 11, 9
- Alanine, aspartate and glutamate metabolism: 10, 14
- Histidine metabolism: 10, 12
- Riboflavin metabolism: 9, 4
- Terpenoid backbone biosynthesis: 9, 4
- Lysine biosynthesis: 9, 5
- Amino sugar and nucleotide sugar metabolism: 8, 5
- Folate biosynthesis: 8, 4
- Nicotinate and nicotinamide metabolism: 7, 5
- Thiamine metabolism: 6, 4
- Pentose phosphate pathway: 5, 6
- Glutathione metabolism: 5, 5
- Citrate cycle (TCA cycle): 4, 7
- Propanoate metabolism: 4, 1
- Biotin metabolism: 4, 4
- Pyruvate metabolism: 4, 4
- Streptomycin biosynthesis: 4, 2
- Valine, leucine and isoleucine degradation: 3, 1
- Peptidoglycan biosynthesis: 3, 3
- Vitamin B6 metabolism: 3, 3
- Glyoxylate and dicarboxylate metabolism: 3, 2
- Nitrogen metabolism: 3, 8
- One carbon pool by folate: 3, 1
- D-Glutamine and D-glutamate metabolism: 3, 0
- Lysine degradation: 2, 1
- superpathway of chorismate metabolism: 2, 1
- D-Alanine metabolism: 2, 1
- Glycerolipid metabolism: 2, 1
- long-chain fatty acid activation: 2, 1
- Pentose and glucuronate interconversions: 2, 2
- Fructose and mannose metabolism: 2, 3
- Fatty acid biosynthesis: 2, 2
- Phenylalanine metabolism: 2, 4
- Lipid A-core biosynthesis (E. coli K-12): 2, 0
- beta-Alanine metabolism: 2, 1
- Benzoate degradation: 1, 2
- Selenocompound metabolism: 1, 1
- Butanoate metabolism: 1, 1
- Carbon fixation in photosynthetic organisms: 1, 2
- superpathway of purine nucleotides de novo biosynthesis II: 1, 1
- Synthesis and degradation of ketone bodies: 1, 1
- Galactose metabolism: 1, 1
- Polyketide sugar unit biosynthesis: 1, 1
- enterobacterial common antigen biosynthesis: 1, 1
- rubber biosynthesis: 1, 1
- Carbon fixation pathways in prokaryotes: 1, 2
- (aminomethyl)phosphonate degradation: 1, 1
- aminopropanol phosphate biosynthesis II: 1, 0
- Tropane, piperidine and pyridine alkaloid biosynthesis: 1, 0
- Sulfur metabolism: 1, 1
- heptadecane biosynthesis: 1, 0
- L-lysine biosynthesis I: 1, 1
- L-isoleucine degradation I: 1, 1
- L-leucine degradation I: 1, 0
- Glycerophospholipid metabolism: 1, 0
- superpathway of (Kdo)2-lipid A biosynthesis: 1, 1
- Taurine and hypotaurine metabolism: 1, 0
- ophiobolin F biosynthesis: 1, 1
- Fatty Acid Degradation: 1, 1
- Exchange: 1, 0
- glycolysis V (Pyrococcus): 1, 1
- mixed acid fermentation: 1, 1
- Biosynthesis of unsaturated fatty acids: 1, 1
- superpathway of branched chain amino acid biosynthesis: 1, 1
- Transport, extracellular: 1, 9
- Tyrosine metabolism: 1, 1

Biomass reaction GramNegativeBiomass auto biomass: 0.246697 L-Arginine + 0.00309647 CoA + 0.127801 L-Methionine + 35.5403 H2O + 0.427934 L-Alanine + 0.211073 L-Threonine + 0.00309647 NADP + 0.00309647 Mg + 0.00309647 NAD + 0.00309647 Riboflavin + 40.1102 ATP + 0.200831 L-Aspartate + 0.50987 Glycine + 0.285438 L-Lysine + 0.179456 L-Serine + 0.00309647 Siroheme + 0.00309647 Fe2 + 0.0841036 CTP + 0.135407 GTP + 0.00309647 Putrescine + 0.00309647 Spermidine + 0.219088 L-Glutamate + 0.219088 L-Glutamine + 0.0214393 dATP + 0.0761465 L-Cysteine + 0.0214393 TTP + 0.375389 L-Leucine + 0.00309647 K + 0.00309647 S-Adenosyl-L-methionine + Protein_biosynthesis + 0.0908319 UTP + 0.120677 L-Tyrosine + DNA_replication + 0.00309647 Co2 + 0.200831 L-Asparagine + 0.0030965 H4MPT + 0.0030965 CoM + 0.00309647 FAD + 0.0472019 L-Tryptophan + 0.0106076 dCTP + 0.00309647 Pyridoxal_phosphate + 0.184355 L-Proline + 0.00309647 TPP + 0.0030965 HTP + 0.0030965 Methanofuran + RNA_transcription + 0.241799 L-Isoleucine + 0.154519 L-Phenylalanine + 0.0106076 dGTP + 0.0792636 L-Histidine + 0.00309647 Cl- + 0.352233 L-Valine + 0.00309647 2-Demethylmenaquinone_8 + 0.00309647 fe3 + 0.00309647 GSH + 0.00309647 Ca2 + 0.00309647 5-Methyltetrahydrofolate + 0.00309647 Tetrahydrofolate + 0.00309647 Calomide + 0.00309647 ACP + 0.00309647 10-Formyltetrahydrofolate + 0.0030965 Factor_430 => 40 H + 39.9969 Phosphate + 40 ADP + 0.484612 PPi + 0.00309647 Dimethylbenzimidazole + 0.00309647 apo-ACP + Biomass + 0.00309647 Cobinamide